AGORA 1.03 Bifidobacterium bifidum PRL2010: Glycerophospholipid metabolism
Organism: Bifidobacterium bifidum PRL2010
119 reactions and 11 genes.

reaction | equation | compartment | EC | gene rule | PMID
anteisopentadecanoyl-1-acylglycerol-3-phosphate O-acyltransferase | 1-anteisopentadecanoyl-sn-glycerol 3-phosphate (12-methyl-tetradecanoyl, anteiso-C15) + fa4coa,Anteiso-C15:0 CoA Anteisopentadecanoyl-CoA → CoA + H+ + 1,2-dianteisopentadecanoyl-sn-glycerol 3-phosphate (12-methyl-tetradecanoyl, anteiso-C15) | cytosol | - | 702459.6.peg.276 or 702459.6.peg.1322 | -
anteisopentadecanoyl-phosphatidate cytidylyltransferase | CTP + H+ + 1,2-dianteisopentadecanoyl-sn-glycerol 3-phosphate (12-methyl-tetradecanoyl, anteiso-C15) → CDP-1,2-dianteisopentadecanoylglycerol (12-methyl-tetradecanoyl, anteiso-C15) + Diphosphate | cytosol | - | 702459.6.peg.1114 | -
anteisopentadecanoyl-CDPdiacylglycerolsn-glycerol-3-phosphate 3-phosphatidyltransferase | CDP-1,2-dianteisopentadecanoylglycerol (12-methyl-tetradecanoyl, anteiso-C15) + Glycerol 3-phosphate → CMP + H+ + Phosphatidylglycerophosphate (12-methyl-tetradecanoyl, anteiso-C15) | cytosol | - | 702459.6.peg.1041 or 702459.6.peg.1334 | -
isotetradecanoyl-1-acylglycerol-3-phosphate O-acyltransferase | 1-isotetradecanoyl-sn-glycerol 3-phosphate (12-methyl-tridecanoyl, iso-C14) + fa1coa,Iso-C14:0 CoA Isotetradecanoyl-CoA → CoA + H+ + 1,2-diisotetradecanoyl-sn-glycerol 3-phosphate (12-methyl-tridecanoyl, iso-C14) | cytosol | - | 702459.6.peg.276 or 702459.6.peg.1322 | -
isotetradecanoyl-phosphatidate cytidylyltransferase | CTP + H+ + 1,2-diisotetradecanoyl-sn-glycerol 3-phosphate (12-methyl-tridecanoyl, iso-C14) → CDP-1,2-diisotetradecanoylglycerol (12-methyl-tridecanoyl, iso-C14) + Diphosphate | cytosol | - | 702459.6.peg.1114 | -
isotetradecanoyl-CDPdiacylglycerolsn-glycerol-3-phosphate 3-phosphatidyltransferase | CDP-1,2-diisotetradecanoylglycerol (12-methyl-tridecanoyl, iso-C14) + Glycerol 3-phosphate → CMP + H+ + Phosphatidylglycerophosphate (12-methyltridecanoyl, iso-C14) | cytosol | - | 702459.6.peg.1041 or 702459.6.peg.1334 | -
isopentadecanoyl-1-acylglycerol-3-phosphate O-acyltransferase | 1-isopentadecanoyl-sn-glycerol 3-phosphate (13-methyl-tetradecanoyl, iso-C15) + fa3coa,Iso-C15:0 CoA Isopentadecanoyl-CoA → CoA + H+ + 1,2-diisopentadecanoyl-sn-glycerol 3-phosphate (13-methyl-tetradecanoyl, iso-C15) | cytosol | - | 702459.6.peg.276 or 702459.6.peg.1322 | -
isopentadecanoyl-phosphatidate cytidylyltransferase | CTP + H+ + 1,2-diisopentadecanoyl-sn-glycerol 3-phosphate (13-methyl-tetradecanoyl, iso-C15) → CDP-1,2-diisopentadecanoylglycerol (13-methyl-tetradecanoyl, iso-C15) + Diphosphate | cytosol | - | 702459.6.peg.1114 | -
isopentadecanoyl-CDPdiacylglycerolsn-glycerol-3-phosphate 3-phosphatidyltransferase | CDP-1,2-diisopentadecanoylglycerol (13-methyl-tetradecanoyl, iso-C15) + Glycerol 3-phosphate → CMP + H+ + Phosphatidylglycerophosphate (13-methyltetradecanoyl, iso-C15) | cytosol | - | 702459.6.peg.1041 or 702459.6.peg.1334 | -
isohexadecanoyl-1-acylglycerol-3-phosphate O-acyltransferase | 1-isohexadecanoyl-sn-glycerol 3-phosphate (14-methyl-pentadecanoyl, iso-C16) + fa6coa,Iso-C16:0 CoA Isohexadecanoyl-CoA → CoA + H+ + 1,2-diisohexadecanoyl-sn-glycerol 3-phosphate (14-methyl-pentadecanoyl, iso-C16) | cytosol | - | 702459.6.peg.276 or 702459.6.peg.1322 | -
isohexadecanoyl-phosphatidate cytidylyltransferase | CTP + H+ + 1,2-diisohexadecanoyl-sn-glycerol 3-phosphate (14-methyl-pentadecanoyl, iso-C16) → CDP-1,2-diisohexadecanoylglycerol (14-methyl-pentadecanoyl, iso-C16) + Diphosphate | cytosol | - | 702459.6.peg.1114 | -
isohexadecanoyl-CDPdiacylglycerolsn-glycerol-3-phosphate 3-phosphatidyltransferase | CDP-1,2-diisohexadecanoylglycerol (14-methyl-pentadecanoyl, iso-C16) + Glycerol 3-phosphate → CMP + H+ + Phosphatidylglycerophosphate (14-methylpentadecanoyl, iso-C16) | cytosol | - | 702459.6.peg.1041 or 702459.6.peg.1334 | -
1-tetradecanoyl-sn-glycerol 3-phosphate O-acyltransferase (n-C12:0) | 1-acyl-sn-glycerol 3-phosphate(2-) + Dodecanoyl-ACP (n-C12:0ACP) → acyl carrier protein + 1,2-didodecanoyl-sn-glycerol 3-phosphate | cytosol | 2.3.1.51 | 702459.6.peg.276 or 702459.6.peg.1322 | -
2-methylbutanoyl-CoA[acyl-carrier-protein] transferase | 2-methylbutanoyl-CoA(4-) + acyl carrier protein ⇌ 2-methylbutanoyl-ACP,2-methylbutyryl-ACP + CoA | cytosol | - | - | -
14-methyl-hexa-decanoyl-ACP[acyl-carrier-protein] transferase | 14-methyl-hexa-decanoyl-ACP + CoA ⇌ acyl carrier protein + fa12coa,Anteiso-C17:0 CoA Anteisoheptadecanoyl-CoA | cytosol | - | - | -
15-methyl-hexa-decanoyl-ACP[acyl-carrier-protein] transferase | 15-methyl-hexa-decanoyl-ACP + CoA ⇌ acyl carrier protein + fa11coa, Iso-C17:0 CoA Isoheptadecanoyl-CoA | cytosol | - | - | -
3-methylbutanoyl-CoA[acyl-carrier-protein] transferase | acyl carrier protein + Isovaleryl-CoA ⇌ 3-methylbutanoyl-ACP,isovaleryl-ACP + CoA | cytosol | - | - | -
hexadecanoyl-ACP[acyl-carrier-protein] transferase | CoA + Palmitoyl-ACP (n-C16:0ACP) ⇌ acyl carrier protein + Palmitoyl-CoA (n-C16:0CoA) | cytosol | - | - | -
stearyl-ACP[acyl-carrier-protein] transferase | CoA + Octadecanoyl-ACP (n-C18:0ACP) ⇌ acyl carrier protein + Stearoyl-CoA (n-C18:0CoA) | cytosol | - | - | -
tetradecanoyl-ACP[acyl-carrier-protein] transferase | CoA + Myristoyl-ACP (n-C14:0ACP) ⇌ acyl carrier protein + Tetradecanoyl-CoA (n-C14:0CoA) | cytosol | - | - | -
myristoyl-1-acylglycerol-3-phosphate O-acyltransferase | 1-tetradecanoyl-sn-glycerol 3-phosphate + Tetradecanoyl-CoA (n-C14:0CoA) → CoA + 1,2-ditetradecanoyl-sn-glycerol 3-phosphate | cytosol | - | 702459.6.peg.276 or 702459.6.peg.1322 | -
CDP-diacylglycerol synthetase (n-C14:0) | CTP + H+ + 1,2-ditetradecanoyl-sn-glycerol 3-phosphate → CDP-1,2-ditetradecanoylglycerol + Diphosphate | cytosol | 2.7.7.41 | 702459.6.peg.1114 | -
Phosphatidylglycerol synthase (n-C14:0) | CDP-1,2-ditetradecanoylglycerol + Glycerol 3-phosphate → CMP + H+ + Phosphatidylglycerophosphate (ditetradecanoyl, n-C14:0) | cytosol | - | 702459.6.peg.1041 or 702459.6.peg.1334 | -
Phosphatidylserine syntase (n-C14:0) | CDP-1,2-ditetradecanoylglycerol + L-serine → CMP + H+ + phosphatidylserine (ditetradecanoyl, n-C14:0) | cytosol | - | - | -
Phosphatidylserine decarboxylase (n-C14:0) | H+ + phosphatidylserine (ditetradecanoyl, n-C14:0) → CO2 + phosphatidylethanolamine (ditetradecanoyl, n-C14:0) | cytosol | - | - | -
stearoyl-1-acylglycerol-3-phosphate O-acyltransferase | 1-octadecanoyl-sn-glycerol 3-phosphate + Stearoyl-CoA (n-C18:0CoA) → CoA + 1,2-dioctadecanoyl-sn-glycerol 3-phosphate | cytosol | - | 702459.6.peg.276 or 702459.6.peg.1322 | -
CDP-diacylglycerol synthetase (n-C18:0) | CTP + H+ + 1,2-dioctadecanoyl-sn-glycerol 3-phosphate → CDP-1,2-dioctadecanoylglycerol + Diphosphate | cytosol | 2.7.7.41 | 702459.6.peg.1114 | -
Phosphatidylglycerol synthase (n-C18:0) | CDP-1,2-dioctadecanoylglycerol + Glycerol 3-phosphate → CMP + H+ + Phosphatidylglycerophosphate (dioctadecanoyl, n-C18:0) | cytosol | 2.7.8.5 | 702459.6.peg.1041 or 702459.6.peg.1334 | -
phosphatidylglycerol phosphate phosphatase (n-C18:0) | H2O + Phosphatidylglycerophosphate (dioctadecanoyl, n-C18:0) → Phosphatidylglycerol (dioctadecanoyl, n-C18:0) + phosphate | cytosol | 3.1.3.27 | - | -
stearoyl-cardiolipin synthase | 2 Phosphatidylglycerol (dioctadecanoyl, n-C18:0) ⇌ cardiolipin (tetraoctadecanoyl, n-C18:0) + Glycerol | cytosol | - | - | -
anteisoheptadecanoyl-cardiolipin synthase | 2 Phosphatidylglycerol (14-methyl-hexadecanoyl, anteiso-C17) ⇌ cardiolipin (14-methyl-hexadecanoyl, anteiso-C17) + Glycerol | cytosol | - | - | -
isoheptadecanoyl-cardiolipin synthase | 2 Phosphatidylglycerol (15-methyl-hexadecanoyl, iso-C17) ⇌ cardiolipin (15-methyl-hexadecanoyl, iso-C17) + Glycerol | cytosol | - | - | -
Glycerol Kinase | ATP + Glycerol → ADP + Glycerol 3-phosphate + H+ | cytosol | 2.7.1.30 | - | -
glycerol-3-phosphate acyltransferase (C18:0) | Glycerol 3-phosphate + Octadecanoyl-ACP (n-C18:0ACP) → 1-octadecanoyl-sn-glycerol 3-phosphate + acyl carrier protein | cytosol | 2.3.1.15 | - | -
1-octadecanoyl-sn-glycerol 3-phosphate O-acyltransferase (n-C18:0) | 1-octadecanoyl-sn-glycerol 3-phosphate + Octadecanoyl-ACP (n-C18:0ACP) → acyl carrier protein + 1,2-dioctadecanoyl-sn-glycerol 3-phosphate | cytosol | 2.3.1.51 | 702459.6.peg.276 or 702459.6.peg.1322 | -
Lysophospholipase L1 (2-acylglycerophosphotidate, n-C18:0) | 1-octadecanoyl-sn-glycerol 3-phosphate + H2O → Glycerol 3-phosphate + H+ + octadecanoate (n-C18:0) | cytosol | - | 702459.6.peg.120 or 702459.6.peg.14 | -
anteisoheptadecanoyl-glycerol-3-phosphate O-acyltransferase | fa12coa,Anteiso-C17:0 CoA Anteisoheptadecanoyl-CoA + Glycerol 3-phosphate → 1-anteisoheptadecanoyl-sn-glycerol 3-phosphate (14-methyl-hexadecanoyl, anteiso-C17) + CoA | cytosol | - | - | -
anteisoheptadecanoyl-1-acylglycerol-3-phosphate O-acyltransferase | 1-anteisoheptadecanoyl-sn-glycerol 3-phosphate (14-methyl-hexadecanoyl, anteiso-C17) + fa12coa,Anteiso-C17:0 CoA Anteisoheptadecanoyl-CoA → CoA + 1,2-dianteisoheptadecanoyl-sn-glycerol 3-phosphate (14-methyl-hexadecanoyl, anteiso-C17) | cytosol | - | 702459.6.peg.276 or 702459.6.peg.1322 | -
anteisoheptadecanoyl-phosphatidate cytidylyltransferase | CTP + H+ + 1,2-dianteisoheptadecanoyl-sn-glycerol 3-phosphate (14-methyl-hexadecanoyl, anteiso-C17) → CDP-1,2-dianteisoheptadecanoylglycerol (14-methyl-hexadecanoyl, anteiso-C17) + Diphosphate | cytosol | - | 702459.6.peg.1114 | -
anteisoheptadecanoyl-CDPdiacylglycerolsn-glycerol-3-phosphate 3-phosphatidyltransferase | CDP-1,2-dianteisoheptadecanoylglycerol (14-methyl-hexadecanoyl, anteiso-C17) + Glycerol 3-phosphate → CMP + H+ + Phosphatidylglycerophosphate (14-methyl-hexadecanoyl, anteiso-C17) | cytosol | - | 702459.6.peg.1041 or 702459.6.peg.1334 | -
anteisoheptadecanoyl-Phosphatidylglycerophosphate phosphohydrolase | H2O + Phosphatidylglycerophosphate (14-methyl-hexadecanoyl, anteiso-C17) → Phosphatidylglycerol (14-methyl-hexadecanoyl, anteiso-C17) + phosphate | cytosol | - | - | -
anteisoheptadecanoyl-CDPdiacylglycerol-serine O-phosphatidyltransferase | CDP-1,2-dianteisoheptadecanoylglycerol (14-methyl-hexadecanoyl, anteiso-C17) + L-serine → CMP + H+ + Phosphatidylserine (14-methyl-hexadecanoyl, anteiso-C17) | cytosol | - | - | -
anteisoheptadecanoyl-phosphatidylserine decarboxylase | H+ + Phosphatidylserine (14-methyl-hexadecanoyl, anteiso-C17) → CO2 + Phosphatidylethanolamine (14-methyl-hexadecanoyl, anteiso-C17) | cytosol | - | - | -
isoheptadecanoyl-glycerol-3-phosphate O-acyltransferase | Glycerol 3-phosphate + fa11coa, Iso-C17:0 CoA Isoheptadecanoyl-CoA → 1-isoheptadecanoyl-sn-glycerol 3-phosphate (15-methyl-hexadecanoyl, iso-C17) + CoA | cytosol | - | - | -
isoheptadecanoyl-1-acylglycerol-3-phosphate O-acyltransferase | 1-isoheptadecanoyl-sn-glycerol 3-phosphate (15-methyl-hexadecanoyl, iso-C17) + fa11coa, Iso-C17:0 CoA Isoheptadecanoyl-CoA → CoA + 1,2-diisoheptadecanoyl-sn-glycerol 3-phosphate (15-methyl-hexadecanoyl, iso-C17) | cytosol | - | 702459.6.peg.276 or 702459.6.peg.1322 | -
isoheptadecanoyl-phosphatidate cytidylyltransferase | CTP + H+ + 1,2-diisoheptadecanoyl-sn-glycerol 3-phosphate (15-methyl-hexadecanoyl, iso-C17) → CDP-1,2-diisoheptadecanoylglycerol (15-methyl-hexadecanoyl, iso-C17) + Diphosphate | cytosol | - | 702459.6.peg.1114 | -
isoheptadecanoyl-CDPdiacylglycerolsn-glycerol-3-phosphate 3-phosphatidyltransferase | CDP-1,2-diisoheptadecanoylglycerol (15-methyl-hexadecanoyl, iso-C17) + Glycerol 3-phosphate → CMP + H+ + Phosphatidylglycerophosphate (15-methyl-hexadecanoyl, iso-C17) | cytosol | - | 702459.6.peg.1041 or 702459.6.peg.1334 | -
isoheptadecanoyl-Phosphatidylglycerophosphate phosphohydrolase | H2O + Phosphatidylglycerophosphate (15-methyl-hexadecanoyl, iso-C17) → Phosphatidylglycerol (15-methyl-hexadecanoyl, iso-C17) + phosphate | cytosol | - | - | -
isoheptadecanoyl-CDPdiacylglycerol-serine O-phosphatidyltransferase | CDP-1,2-diisoheptadecanoylglycerol (15-methyl-hexadecanoyl, iso-C17) + L-serine → CMP + H+ + Phosphatidylserine (15-methyl-hexadecanoyl, iso-C17) | cytosol | - | - | -
isoheptadecanoyl-phosphatidylserine decarboxylase | H+ + Phosphatidylserine (15-methyl-hexadecanoyl, iso-C17) → CO2 + Phosphatidylethanolamine (15-methyl-hexadecanoyl, iso-C17) | cytosol | - | - | -
Glycerol-3-Phosphate Dehydrogenase (NAD) | Glycerol 3-phosphate + NAD+ ⇌ Dihydroxyacetone phosphate + H+ + NADH | cytosol | 1.1.1.8, 1.1.1.94 | 702459.6.peg.277 | -
Alkaline Phosphatase | Dihydroxyacetone phosphate + H2O → glycerone + phosphate | cytosol | 3.1.3, 3.1.3.1, 3.1.3.2 | 702459.6.peg.1878 | -
glycerol-3-phosphate dehydrogenase (NADP) | Glycerol 3-phosphate + NADP+ ⇌ Dihydroxyacetone phosphate + H+ + NADPH | cytosol | 1.1.1.94 | 702459.6.peg.277 | -
Phosphatidylglycerol synthase (n-C12:0) | CDP-1,2-didodecanoylglycerol + Glycerol 3-phosphate → CMP + H+ + Phosphatidylglycerophosphate (didodecanoyl, n-C12:0) | cytosol | 2.7.8.5 | 702459.6.peg.1041 or 702459.6.peg.1334 | -
Phosphatidylglycerol synthase (n-C14:1) | CDP-1,2-ditetradec-7-enoylglycerol + Glycerol 3-phosphate → CMP + H+ + Phosphatidylglycerophosphate (ditetradec-7-enoyl, n-C14:1) | cytosol | - | 702459.6.peg.1041 or 702459.6.peg.1334 | -
Phosphatidylglycerol synthase (n-C16:0) | CDP-1,2-dihexadecanoylglycerol + Glycerol 3-phosphate → CMP + H+ + Phosphatidylglycerophosphate (dihexadecanoyl, n-C16:0) | cytosol | 2.7.8.5 | 702459.6.peg.1041 or 702459.6.peg.1334 | -
Phosphatidylglycerol synthase (n-C16:1) | CDP-1,2-dihexadec-9-enoylglycerol + Glycerol 3-phosphate → CMP + H+ + Phosphatidylglycerophosphate (dihexadec-9-enoyl, n-C16:1) | cytosol | 2.7.8.5 | 702459.6.peg.1041 or 702459.6.peg.1334 | -
Phosphatidylglycerol synthase (n-C18:1) | CDP-1,2-dioctadec-11-enoylglycerol + Glycerol 3-phosphate → CMP + H+ + Phosphatidylglycerophosphate (dioctadec-11-enoyl, n-C18:1) | cytosol | 2.7.8.5 | 702459.6.peg.1041 or 702459.6.peg.1334 | -
Phosphatidylserine syntase (n-C18:0) | CDP-1,2-dioctadecanoylglycerol + L-serine → CMP + H+ + phosphatidylserine (dioctadecanoyl, n-C18:0) | cytosol | 2.7.8.8 | - | -
Phosphatidylserine decarboxylase (n-C18:0) | H+ + phosphatidylserine (dioctadecanoyl, n-C18:0) → CO2 + phosphatidylethanolamine (dioctadecanoyl, n-C18:0) | cytosol | 4.1.1.65 | - | -
palmitoyl-1-acylglycerol-3-phosphate O-acyltransferase | 1-hexadecanoyl-sn-glycerol 3-phosphate + Palmitoyl-CoA (n-C16:0CoA) → CoA + 1,2-dihexadecanoyl-sn-glycerol 3-phosphate | cytosol | - | 702459.6.peg.276 or 702459.6.peg.1322 | -
CDP-diacylglycerol synthetase (n-C16:0) | CTP + H+ + 1,2-dihexadecanoyl-sn-glycerol 3-phosphate → CDP-1,2-dihexadecanoylglycerol + Diphosphate | cytosol | 2.7.7.41 | 702459.6.peg.1114 | -
Phosphatidylserine syntase (n-C16:0) | CDP-1,2-dihexadecanoylglycerol + L-serine → CMP + H+ + phosphatidylserine (dihexadecanoyl, n-C16:0) | cytosol | 2.7.8.8 | - | -
Phosphatidylserine decarboxylase (n-C16:0) | H+ + phosphatidylserine (dihexadecanoyl, n-C16:0) → CO2 + phosphatidylethanolamine (dihexadecanoyl, n-C16:0) | cytosol | 4.1.1.65 | - | -
CDP-diacylglycerol synthetase (n-C12:0) | CTP + H+ + 1,2-didodecanoyl-sn-glycerol 3-phosphate → CDP-1,2-didodecanoylglycerol + Diphosphate | cytosol | 2.7.7.41 | 702459.6.peg.1114 | -
Phosphatidylserine syntase (n-C12:0) | CDP-1,2-didodecanoylglycerol + L-serine → CMP + H+ + phosphatidylserine (didodecanoyl, n-C12:0) | cytosol | 2.7.8.8 | - | -
Phosphatidylserine decarboxylase (n-C12:0) | H+ + phosphatidylserine (didodecanoyl, n-C12:0) → CO2 + phosphatidylethanolamine (didodecanoyl, n-C12:0) | cytosol | 4.1.1.65 | - | -
1-tetradecanoyl-sn-glycerol 3-phosphate O-acyltransferase (n-C14:0) | 1-tetradecanoyl-sn-glycerol 3-phosphate + Myristoyl-ACP (n-C14:0ACP) → acyl carrier protein + 1,2-ditetradecanoyl-sn-glycerol 3-phosphate | cytosol | 2.3.1.51 | 702459.6.peg.276 or 702459.6.peg.1322 | -
1-tetradec-7-enoyl-sn-glycerol 3-phosphate O-acyltransferase (n-C14:1) | 1-tetradec-7-enoyl-sn-glycerol 3-phosphate + cis-tetradec-7-enoyl-[acyl-carrier protein] (n-C14:1) → acyl carrier protein + 1,2-ditetradec-7-enoyl-sn-glycerol 3-phosphate | cytosol | 2.3.1.51 | 702459.6.peg.276 or 702459.6.peg.1322 | -
CDP-diacylglycerol synthetase (n-C14:1) | CTP + H+ + 1,2-ditetradec-7-enoyl-sn-glycerol 3-phosphate → CDP-1,2-ditetradec-7-enoylglycerol + Diphosphate | cytosol | 2.7.7.41 | 702459.6.peg.1114 | -
1-hexadecanoyl-sn-glycerol 3-phosphate O-acyltransferase (n-C16:0) | 1-hexadecanoyl-sn-glycerol 3-phosphate + Palmitoyl-ACP (n-C16:0ACP) → acyl carrier protein + 1,2-dihexadecanoyl-sn-glycerol 3-phosphate | cytosol | 2.3.1.51 | 702459.6.peg.276 or 702459.6.peg.1322 | -
1-hexadec-7-enoyl-sn-glycerol 3-phosphate O-acyltransferase (n-C16:1) | 1-hexadec-9-enoyl-sn-glycerol 3-phosphate + cis-hexadec-9-enoyl-[acyl-carrier protein] (n-C16:1) → acyl carrier protein + 1,2-dihexadec-9-enoyl-sn-glycerol 3-phosphate | cytosol | 2.3.1.51 | 702459.6.peg.276 or 702459.6.peg.1322 | -
CDP-diacylglycerol synthetase (n-C16:1) | CTP + H+ + 1,2-dihexadec-9-enoyl-sn-glycerol 3-phosphate → CDP-1,2-dihexadec-9-enoylglycerol + Diphosphate | cytosol | 2.7.7.41 | 702459.6.peg.1114 | -
1-octadec-7-enoyl-sn-glycerol 3-phosphate O-acyltransferase (n-C18:1) | 1-octadec-11-enoyl-sn-glycerol 3-phosphate + cis-octadec-11-enoyl-[acyl-carrier protein] (n-C18:1) → acyl carrier protein + 1,2-dioctadec-11-enoyl-sn-glycerol 3-phosphate | cytosol | 2.3.1.51 | 702459.6.peg.276 or 702459.6.peg.1322 | -
CDP-diacylglycerol synthetase (n-C18:1) | CTP + H+ + 1,2-dioctadec-11-enoyl-sn-glycerol 3-phosphate → CDP-1,2-dioctadec-11-enoylglycerol + Diphosphate | cytosol | 2.7.7.41 | 702459.6.peg.1114 | -
Glycerophosphodiester Phosphodiesterase (Glycerophosphocholine) | sn-Glycero-3-phosphocholine + H2O → Choline + Glycerol 3-phosphate + H+ | cytosol | 3.1.4.2, 3.1.4.46 | 702459.6.peg.251 or 702459.6.peg.279 | -
Lysophospholipase L1 (2-acylglycerophosphotidate, n-C12:0) | 1-acyl-sn-glycerol 3-phosphate(2-) + H2O → laurate + Glycerol 3-phosphate + H+ | cytosol | - | 702459.6.peg.120 or 702459.6.peg.14 | -
Lysophospholipase L1 (2-acylglycerophosphotidate, n-C14:0) | 1-tetradecanoyl-sn-glycerol 3-phosphate + H2O → Glycerol 3-phosphate + H+ + tetradecanoate (n-C14:0) | cytosol | - | 702459.6.peg.120 or 702459.6.peg.14 | -
Lysophospholipase L1 (2-acylglycerophosphotidate, n-C14:1) | 1-tetradec-7-enoyl-sn-glycerol 3-phosphate + H2O → Glycerol 3-phosphate + H+ + tetradecenoate (n-C14:1) | cytosol | - | 702459.6.peg.120 or 702459.6.peg.14 | -
Lysophospholipase L1 (2-acylglycerophosphotidate, n-C16:0) | 1-hexadecanoyl-sn-glycerol 3-phosphate + H2O → Glycerol 3-phosphate + H+ + Hexadecanoate (n-C16:0) | cytosol | - | 702459.6.peg.120 or 702459.6.peg.14 | -
Lysophospholipase L1 (2-acylglycerophosphotidate, n-C16:1) | 1-hexadec-9-enoyl-sn-glycerol 3-phosphate + H2O → Glycerol 3-phosphate + H+ + Hexadecenoate (n-C16:1) | cytosol | - | 702459.6.peg.120 or 702459.6.peg.14 | -
Lysophospholipase L1 (2-acylglycerophosphotidate, n-C18:1) | 1-octadec-11-enoyl-sn-glycerol 3-phosphate + H2O → Glycerol 3-phosphate + H+ + octadecenoate (n-C18:1) | cytosol | - | 702459.6.peg.120 or 702459.6.peg.14 | -
Lysophospholipase L1 (2-acylglycerophosphoethanolamine, n-C12:0) | 1-Acyl-sn-glycero-3-phosphoethanolamine (n-C12:0) + H2O → laurate + sn-Glycero-3-phosphoethanolamine + H+ | cytosol | - | 702459.6.peg.120 or 702459.6.peg.14 | -
Glycerophosphodiester phosphodiesterase (Glycerophosphoethanolamine) | sn-Glycero-3-phosphoethanolamine + H2O → Ethanolamine + Glycerol 3-phosphate + H+ | cytosol | 3.1.4.2, 3.1.4.46 | 702459.6.peg.251 or 702459.6.peg.279 | -
Lysophospholipase L1 (2-acylglycerophosphoethanolamine, n-C14:0) | 1-Acyl-sn-glycero-3-phosphoethanolamine (n-C14:0) + H2O → sn-Glycero-3-phosphoethanolamine + H+ + tetradecanoate (n-C14:0) | cytosol | - | 702459.6.peg.120 or 702459.6.peg.14 | -
Lysophospholipase L1 (2-acylglycerophosphoethanolamine, n-C14:1) | 1-Acyl-sn-glycero-3-phosphoethanolamine (n-C14:1) + H2O → sn-Glycero-3-phosphoethanolamine + H+ + tetradecenoate (n-C14:1) | cytosol | - | 702459.6.peg.120 or 702459.6.peg.14 | -
Lysophospholipase L1 (2-acylglycerophosphoethanolamine, n-C16:0) | 1-Acyl-sn-glycero-3-phosphoethanolamine (n-C16:0) + H2O → sn-Glycero-3-phosphoethanolamine + H+ + Hexadecanoate (n-C16:0) | cytosol | - | 702459.6.peg.120 or 702459.6.peg.14 | -
Lysophospholipase L1 (2-acylglycerophosphoethanolamine, n-C16:1) | 1-Acyl-sn-glycero-3-phosphoethanolamine (n-C16:1) + H2O → sn-Glycero-3-phosphoethanolamine + H+ + Hexadecenoate (n-C16:1) | cytosol | - | 702459.6.peg.120 or 702459.6.peg.14 | -
Lysophospholipase L1 (2-acylglycerophosphoethanolamine, n-C18:0) | 1-Acyl-sn-glycero-3-phosphoethanolamine (n-C18:0) + H2O → sn-Glycero-3-phosphoethanolamine + H+ + octadecanoate (n-C18:0) | cytosol | - | 702459.6.peg.120 or 702459.6.peg.14 | -
Lysophospholipase L1 (2-acylglycerophosphoethanolamine, n-C18:1) | 1-Acyl-sn-glycero-3-phosphoethanolamine (n-C18:1) + H2O → sn-Glycero-3-phosphoethanolamine + H+ + octadecenoate (n-C18:1) | cytosol | - | 702459.6.peg.120 or 702459.6.peg.14 | -
Lysophospholipase L1 (2-acylglycerophosphoglycerol, n-C12:0) | 1-Acyl-sn-glycero-3-phosphoglycerol (n-C12:0) + H2O → laurate + Glycerophosphoglycerol + H+ | cytosol | - | 702459.6.peg.120 or 702459.6.peg.14 | -
Glycerophosphodiester phosphodiesterase (Glycerophosphoglycerol) | Glycerophosphoglycerol + H2O → Glycerol 3-phosphate + Glycerol + H+ | cytosol | 3.1.4.46 | 702459.6.peg.251 or 702459.6.peg.279 | -
Lysophospholipase L1 (2-acylglycerophosphoglycerol, n-C14:0) | 1-Acyl-sn-glycero-3-phosphoglycerol (n-C14:0) + H2O → Glycerophosphoglycerol + H+ + tetradecanoate (n-C14:0) | cytosol | - | 702459.6.peg.120 or 702459.6.peg.14 | -
Lysophospholipase L1 (2-acylglycerophosphoglycerol, n-C14:1) | 1-Acyl-sn-glycero-3-phosphoglycerol (n-C14:1) + H2O → Glycerophosphoglycerol + H+ + tetradecenoate (n-C14:1) | cytosol | - | 702459.6.peg.120 or 702459.6.peg.14 | -
Lysophospholipase L1 (2-acylglycerophosphoglycerol, n-C16:0) | 1-Acyl-sn-glycero-3-phosphoglycerol (n-C16:0) + H2O → Glycerophosphoglycerol + H+ + Hexadecanoate (n-C16:0) | cytosol | - | 702459.6.peg.120 or 702459.6.peg.14 | -
Lysophospholipase L1 (2-acylglycerophosphoglycerol, n-C16:1) | 1-Acyl-sn-glycero-3-phosphoglycerol (n-C16:1) + H2O → Glycerophosphoglycerol + H+ + Hexadecenoate (n-C16:1) | cytosol | - | 702459.6.peg.120 or 702459.6.peg.14 | -
Lysophospholipase L1 (2-acylglycerophosphoglycerol, n-C18:0) | 1-Acyl-sn-glycero-3-phosphoglycerol (n-C18:0) + H2O → Glycerophosphoglycerol + H+ + octadecanoate (n-C18:0) | cytosol | - | 702459.6.peg.120 or 702459.6.peg.14 | -
Lysophospholipase L1 (2-acylglycerophosphoglycerol, n-C18:1) | 1-Acyl-sn-glycero-3-phosphoglycerol (n-C18:1) + H2O → Glycerophosphoglycerol + H+ + octadecenoate (n-C18:1) | cytosol | - | 702459.6.peg.120 or 702459.6.peg.14 | -
Lysophospholipase L2 (2-acylglycerophosphotidate, n-C12:0) | 2-dodecanoyl-sn-glycerol 3-phosphate + H2O → laurate + Glycerol 3-phosphate + 2 H+ | cytosol | 3.1.1.5 | 702459.6.peg.120 or 702459.6.peg.14 | -
Lysophospholipase L2 (2-acylglycerophosphotidate, n-C14:0) | 2-tetradecanoyl-sn-glycerol 3-phosphate + H2O → Glycerol 3-phosphate + 2 H+ + tetradecanoate (n-C14:0) | cytosol | 3.1.1.5 | 702459.6.peg.120 or 702459.6.peg.14 | -
Lysophospholipase L2 (2-acylglycerophosphotidate, n-C14:1) | 2-tetradec-7-enoyl-sn-glycerol 3-phosphate + H2O → Glycerol 3-phosphate + 2 H+ + tetradecenoate (n-C14:1) | cytosol | 3.1.1.5 | 702459.6.peg.120 or 702459.6.peg.14 | -
Lysophospholipase L2 (2-acylglycerophosphotidate, n-C16:0) | 2-hexadecanoyl-sn-glycerol 3-phosphate + H2O → Glycerol 3-phosphate + 2 H+ + Hexadecanoate (n-C16:0) | cytosol | 3.1.1.5 | 702459.6.peg.120 or 702459.6.peg.14 | -
Lysophospholipase L2 (2-acylglycerophosphotidate, n-C16:1) | 2-hexadec-9-enoyl-sn-glycerol 3-phosphate + H2O → Glycerol 3-phosphate + 2 H+ + Hexadecenoate (n-C16:1) | cytosol | - | 702459.6.peg.120 or 702459.6.peg.14 | -
Lysophospholipase L2 (2-acylglycerophosphotidate, n-C18:0) | 2-octadecanoyl-sn-glycerol 3-phosphate + H2O → Glycerol 3-phosphate + 2 H+ + octadecanoate (n-C18:0) | cytosol | 3.1.1.5 | 702459.6.peg.120 or 702459.6.peg.14 | -
Lysophospholipase L2 (2-acylglycerophosphotidate, n-C18:1) | 2-octadec-11-enoyl-sn-glycerol 3-phosphate + H2O → Glycerol 3-phosphate + 2 H+ + octadecenoate (n-C18:1) | cytosol | - | 702459.6.peg.120 or 702459.6.peg.14 | -
Lysophospholipase L2 (2-acylglycerophosphoethanolamine, n-C12:0) | 2-Acyl-sn-glycero-3-phosphoethanolamine (n-C12:0) + H2O → laurate + sn-Glycero-3-phosphoethanolamine + H+ | cytosol | - | 702459.6.peg.120 or 702459.6.peg.14 | -
Lysophospholipase L2 (2-acylglycerophosphoethanolamine, n-C14:0) | 2-Acyl-sn-glycero-3-phosphoethanolamine (n-C14:0) + H2O → sn-Glycero-3-phosphoethanolamine + H+ + tetradecanoate (n-C14:0) | cytosol | - | 702459.6.peg.120 or 702459.6.peg.14 | -
Lysophospholipase L2 (2-acylglycerophosphoethanolamine, n-C14:1) | 2-Acyl-sn-glycero-3-phosphoethanolamine (n-C14:1) + H2O → sn-Glycero-3-phosphoethanolamine + H+ + tetradecenoate (n-C14:1) | cytosol | - | 702459.6.peg.120 or 702459.6.peg.14 | -
Lysophospholipase L2 (2-acylglycerophosphoethanolamine, n-C16:0) | 2-Acyl-sn-glycero-3-phosphoethanolamine (n-C16:0) + H2O → sn-Glycero-3-phosphoethanolamine + H+ + Hexadecanoate (n-C16:0) | cytosol | 3.1.1.5 | 702459.6.peg.120 or 702459.6.peg.14 | -
Lysophospholipase L2 (2-acylglycerophosphoethanolamine, n-C16:1) | 2-Acyl-sn-glycero-3-phosphoethanolamine (n-C16:1) + H2O → sn-Glycero-3-phosphoethanolamine + H+ + Hexadecenoate (n-C16:1) | cytosol | - | 702459.6.peg.120 or 702459.6.peg.14 | -
Lysophospholipase L2 (2-acylglycerophosphoethanolamine, n-C18:0) | 2-Acyl-sn-glycero-3-phosphoethanolamine (n-C18:0) + H2O → sn-Glycero-3-phosphoethanolamine + H+ + octadecanoate (n-C18:0) | cytosol | 3.1.1.5 | 702459.6.peg.120 or 702459.6.peg.14 | -
Lysophospholipase L2 (2-acylglycerophosphoethanolamine, n-C18:1) | 2-Acyl-sn-glycero-3-phosphoethanolamine (n-C18:1) + H2O → sn-Glycero-3-phosphoethanolamine + H+ + octadecenoate (n-C18:1) | cytosol | - | 702459.6.peg.120 or 702459.6.peg.14 | -
Lysophospholipase L2 (2-acylglycerophosphoglycerol, n-C12:0) | 2-Acyl-sn-glycero-3-phosphoglycerol (n-C12:0) + H2O → laurate + Glycerophosphoglycerol + H+ | cytosol | - | 702459.6.peg.120 or 702459.6.peg.14 | -
Lysophospholipase L2 (2-acylglycerophosphoglycerol, n-C14:0) | 2-Acyl-sn-glycero-3-phosphoglycerol (n-C14:0) + H2O → Glycerophosphoglycerol + H+ + tetradecanoate (n-C14:0) | cytosol | - | 702459.6.peg.120 or 702459.6.peg.14 | -
Lysophospholipase L2 (2-acylglycerophosphoglycerol, n-C14:1) | 2-Acyl-sn-glycero-3-phosphoglycerol (n-C14:1) + H2O → Glycerophosphoglycerol + H+ + tetradecenoate (n-C14:1) | cytosol | - | 702459.6.peg.120 or 702459.6.peg.14 | -
Lysophospholipase L2 (2-acylglycerophosphoglycerol, n-C16:0) | 2-Acyl-sn-glycero-3-phosphoglycerol (n-C16:0) + H2O → Glycerophosphoglycerol + H+ + Hexadecanoate (n-C16:0) | cytosol | - | 702459.6.peg.120 or 702459.6.peg.14 | -
Lysophospholipase L2 (2-acylglycerophosphoglycerol, n-C16:1) | 2-Acyl-sn-glycero-3-phosphoglycerol (n-C16:1) + H2O → Glycerophosphoglycerol + H+ + Hexadecenoate (n-C16:1) | cytosol | - | 702459.6.peg.120 or 702459.6.peg.14 | -
Lysophospholipase L2 (2-acylglycerophosphoglycerol, n-C18:0) | 2-Acyl-sn-glycero-3-phosphoglycerol (n-C18:0) + H2O → Glycerophosphoglycerol + H+ + octadecanoate (n-C18:0) | cytosol | - | 702459.6.peg.120 or 702459.6.peg.14 | -
Lysophospholipase L2 (2-acylglycerophosphoglycerol, n-C18:1) | 2-Acyl-sn-glycero-3-phosphoglycerol (n-C18:1) + H2O → Glycerophosphoglycerol + H+ + octadecenoate (n-C18:1) | cytosol | - | 702459.6.peg.120 or 702459.6.peg.14 | -